Oribacterium_sp._P6A1_[OrispP6A1_FD]-draft (thh32/MiMiC2): UTP and CTP dephosphorylation II
Organism: Oribacterium sp. P6A1
3 reactions and 11 genes.

- H2O + ATP → Phosphate + H+ + ADP in the cytosol. ATP phosphohydrolase (protein-secreting) (EC 7.5.2.1, 3.6.3.19), encoded by (scaffold00003_177728_176808 and scaffold00004_21410_22897 and scaffold00004_24029_25387) or scaffold00001_206846_205902 or scaffold00003_178867_177908 or scaffold00004_53372_54082 or scaffold00009_87084_86059 or scaffold00011_50204_49101 or scaffold00031_11259_9517 or scaffold00041_1626_2672.
- NH3 + ATP + UTP → Phosphate + 2 H+ + ADP + CTP in the cytosol. UTP:ammonia ligase(ADP-forming) (EC 6.3.4.2), encoded by scaffold00003_93798_92212.
- H2O + ATP + L-Glutamine + UTP → Phosphate + 2 H+ + ADP + L-Glutamate + CTP in the cytosol. UTP:L-glutamine amido-ligase (ADP-forming) (EC 6.3.4.2), encoded by scaffold00003_93798_92212.

Genes: scaffold00003_177728_176808, scaffold00004_21410_22897, scaffold00004_24029_25387, scaffold00001_206846_205902, scaffold00003_178867_177908, scaffold00004_53372_54082, scaffold00009_87084_86059, scaffold00011_50204_49101, scaffold00031_11259_9517, scaffold00041_1626_2672, scaffold00003_93798_92212